Folate biosynthesis in Yersinia pestis CO92
Subsystem of Yersinia pestis CO92 (ModelSEED/ProjectNotebooks), a genome-scale metabolic model of Yersinia pestis CO92. It holds 13 reactions and 10 genes.
The model file names no subsystems; reactions are grouped by the subsystem or pathway that their identifiers have in BiGG, VMH, KEGG or MetaCyc, so a group may be only a fragment of its pathway.

- H2O + GTP => Formamidopyrimidine nucleoside triphosphate in the cytosol. GTP 7,8-8,9-dihydrolase (EC 3.5.4.16), encoded by peg_1607.
- H2O + Formamidopyrimidine nucleoside triphosphate <=> 2,5-Diaminopyrimidine nucleoside triphosphate + H+ + Formate in the cytosol. Formamidopyrimidine nucleoside triphosphate 7,8-8,9-dihydrolase (EC 3.5.4.16), encoded by peg_1607.
- 2,5-Diaminopyrimidine nucleoside triphosphate <=> 2,5-Diamino-6-(5'-triphosphoryl-3',4'-trihydroxy-2'-oxopentyl)- amino-4-oxopyrimidine in the cytosol. GTP 7,8-8,9-dihydrolase (EC 3.5.4.16), encoded by peg_1607.
- 2,5-Diamino-6-(5'-triphosphoryl-3',4'-trihydroxy-2'-oxopentyl)- amino-4-oxopyrimidine => H2O + 7,8-Dihydroneopterin 3'-triphosphate in the cytosol. 2-Amino-4-hydroxy-6-(erythro-1,2,3-trihydroxypropyl) (EC 3.5.4.16), encoded by peg_1607.
- 3 H2O + 7,8-Dihydroneopterin 3'-triphosphate => Dihydroneopterin + 3 H+ + 3 Phosphate in the cytosol. 2-Amino-4-hydroxy-6-(erythro-1,2,3-trihydroxypropyl) (EC 3.1.3.1), encoded by peg_2351.
- Dihydroneopterin <=> 6-hydroxymethyl dihydropterin + Glycolaldehyde in the cytosol. 2-Amino-4-hydroxy-6-(D-erythro-1,2,3-trihydroxypropyl)-7,8- (EC 4.1.2.25), encoded by peg_802.
- ATP + 6-hydroxymethyl dihydropterin <=> 2-Amino-4-hydroxy-6-hydroxymethyl-7-8-dihydropteridinediphosphate + AMP in the cytosol. ATP:2-amino-4-hydroxy-6-hydroxymethyl-7,8-dihydropteridine (EC 2.7.6.3), encoded by peg_3378.
- 2-Amino-4-hydroxy-6-hydroxymethyl-7-8-dihydropteridinediphosphate + ABEE => PPi + Dihydropteroate in the cytosol. 2-Amino-4-hydroxy-6-hydroxymethyl-7,8-dihydropteridine- (EC 2.5.1.15), encoded by peg_3476.
- ATP + L-Glutamate + Dihydropteroate => ADP + H+ + Phosphate + Dihydrofolate in the cytosol. 7,8-dihydropteroate:L-glutamate ligase (ADP-forming) (EC 6.3.2.12, 6.3.2.17), encoded by peg_2802.
- 6-hydroxymethyl dihydropterin + ABEE <=> H2O + Dihydropteroate in the cytosol. 2-Amino-4-hydroxy-6-hydroxymethyl-7,8-dihydropteridine:4- (EC 2.5.1.15), encoded by peg_3476.
- Chorismate + L-Glutamine <=> L-Glutamate + ADC in the cytosol. chorismate:L-glutamine aminotransferase (EC 2.6.1.85), encoded by peg_341 or peg_2264 or peg_1856.
- ATP + Tetrahydrofolate + L-Glutamate => ADP + H+ + Phosphate + THF-L-glutamate in the cytosol. Tetrahydrofolate:L-glutamate gamma-ligase (ADP-forming) (EC 6.3.2.17), encoded by peg_2802.
- ADC => ABEE + H+ + Pyruvate in the cytosol. 4-amino-4-deoxychorismate pyruvate-lyase (EC 4.1.3.38), encoded by peg_1700.